Organism: Saccharomyces cerevisiae S288C
Source: YMDB

## Reactions of these enzymes among the pathway's metabolites
1. PA(10:0/18:1(11Z)) + Hydrogen Ion + Cytidine triphosphate => Pyrophosphate + CDP-DG(10:0/18:1(11Z)); enzyme: Phosphatidate cytidylyltransferase (CDS1), Phosphatidate cytidylyltransferase, mitochondrial (TAM41)
2. CDP-DG(10:0/18:1(11Z)) + Glycerol 3-phosphate => PGP(16:0/16:0) + Hydrogen Ion + Cytidine monophosphate; enzyme: CDP-diacylglycerol--glycerol-3-phosphate 3-phosphatidyltransferase (PGS1)
3. PGP(16:0/16:0) + water => phosphate + PG(16:0/16:0); enzyme: Phosphatidylglycerophosphatase GEP4, mitochondrial (GEP4)
4. PG(16:0/16:0) + CDP-DG(20:0/22:1(9Z)) => Cytidine monophosphate + Hydrogen Ion + CL(10:0/18:1(11Z)/20:0/22:1(9Z)); enzyme: Cardiolipin synthase (CRD1)
5. CL(10:0/18:1(11Z)/20:0/22:1(9Z)) => 1-MLCL(0:0/16:0/16:0/16:0); enzyme: Cld1p (N1P9W4)
6. 2-MLCL(16:0/16:0/16:0/0:0) => CL(10:0/18:1(11Z)/20:0/22:1(9Z)); enzyme: Taz1p (N1NWI7)

## Proteins
Probable 1-acyl-sn-glycerol-3-phosphate acyltransferase (SLC1, YDL052C, P33333); Glycerol-3-phosphate O-acyltransferase 1 (GPT1, YBL011W, P32784); Glycerol-3-phosphate O-acyltransferase 2 (GPT2, YKR067W, P36148); Lysophospholipid acyltransferase (ALE1, YOR175C, Q08548); CDP-diacylglycerol--glycerol-3-phosphate 3-phosphatidyltransferase (PGS1, YCL004W, P25578); Phosphatidate cytidylyltransferase (CDS1, YBR029C, P38221); Cardiolipin synthase (CRD1, YDL142C, Q07560); Lipase 5 (TGL5, YOR081C, Q12043); Lipase 4 (TGL4, YKR089C, P36165); Phosphatidylglycerophosphatase GEP4, mitochondrial (GEP4, YHR100C, P38812); Taz1p (N1NWI7); Cld1p (N1P9W4); Mitochondrial distribution and morphology protein 35 (MDM35, YKL053C-A, O60200); Mitochondrial distribution and morphology protein 10 (MDM10, YAL010C, P18409); Maintenance of mitochondrial morphology protein 1 (MMM1, YLL006W, P41800); Mitochondrial distribution and morphology protein 34 (MDM34, YGL219C, P53083); Phosphatidate cytidylyltransferase, mitochondrial (TAM41, YGR046W, P53230); Protein UPS1, mitochondrial (UPS1, YLR193C, Q05776); Lysophosphatidic acid:oleoyl-CoA acyltransferase 1 (LOA1, YPR139C, Q06508); Mitochondrial distribution and morphology protein 12 (MDM12, YOL009C, Q92328)

## Metabolites
Coenzyme A; Glycerol 3-phosphate; Pyrophosphate; LPA(16:0/0:0); Cytidine triphosphate; Palmityl-CoA; Dihydroxyacetone phosphate; Cytidine monophosphate; NADPH; NADP; hexadec-2-enoyl-CoA; palmitoyl-CoA; hydron; water; phosphate; PA(16:0/16:1(9Z)); CL(10:0/18:1(11Z)/20:0/22:1(9Z)); 1-MLCL(0:0/16:0/16:0/16:0); 2-MLCL(16:0/16:0/16:0/0:0); CDP-DG(10:0/18:1(11Z)); CDP-DG(20:0/22:1(9Z)); PA(10:0/18:1(11Z)); PGP(16:0/16:0); PG(16:0/16:0); Glycerone phosphate

Pathway: Cardiolipin Biosynthesis CL(10:0/18:1(11Z)/20:0/22:1(9Z)) (PW005723)